One subsystem of filtered-Reactions.tbl (DriesClose/Validation-PaRMMoSaHN), a genome-scale metabolic model of an organism or community that the file does not name: 8 reactions and 2 genes.

reaction | equation | compartment | EC | gene rule | PMID
acetyl-CoA:oxaloacetate C-acetyltransferase (thioester-hydrolysing) | H2O + Acetyl-CoA + Oxaloacetate → H+ + CoA + Citrate | cytosol | 2.3.3.3, 2.3.3.16, 2.3.3.1, 4.1.3.7 | BPNJPA_09110 | -
citrate hydroxymutase | Citrate ⇌ Isocitrate | cytosol | 4.2.1.3, 4.2.1.4 | BPNJPA_03405 | -
isocitrate hydro-lyase (cis-aconitate-forming) | Isocitrate ⇌ H2O + cis-Aconitate | cytosol | 4.2.1.3, 4.2.1.4 | BPNJPA_03405 | -
citrate hydro-lyase (cis-aconitate-forming) | Citrate ⇌ H2O + cis-Aconitate | cytosol | 4.2.1.3, 4.2.1.4 | BPNJPA_03405 | -
isocitrate hydro-lyase (cis-aconitate-forming) | D-threo-Isocitric acid ⇌ H2O + cis-Aconitate | cytosol | 4.2.1.3, 4.2.1.4 | BPNJPA_03405 | -
isocitrate hydro-lyase (cis-aconitate-forming) | D-erythro-Isocitric acid ⇌ H2O + cis-Aconitate | cytosol | 4.2.1.3, 4.2.1.4 | BPNJPA_03405 | -
citrate hydroxymutase | Citrate ⇌ D-threo-Isocitric acid | cytosol | 4.2.1.3, 4.2.1.4 | BPNJPA_03405 | -
citrate hydroxymutase | Citrate ⇌ D-erythro-Isocitric acid | cytosol | 4.2.1.3, 4.2.1.4 | BPNJPA_03405 | -

Subsystem: TCA cycle V (2-oxoglutarate synthase)